Boundary reaction in Pseudomonas aeruginosa PAO1 (part 1 of 4)
Subsystem of genome-scale metabolic model for Pseudomonas aeruginosa PAO1 (medeirosfilho1/Integration-paeruginosa), a genome-scale metabolic model of Pseudomonas aeruginosa PAO1. It holds 352 reactions and 1 gene.

- H2O <=> in the extracellular. EX H2O e, encoded by null. PROTEIN_ASSOCIATION: null
PROTEIN_CLASS: null
SOURCE: iMO1056|Opt208964
DGR: null
DGR_ERROR: null
KEGG: null
METACYC: null
BIGG: null
IMO1056: null
KEGG_PATHWAY: null
METACYC_PATHWAY: null
MODELSEED_PATHWAY: null
REFERENCES: null
- O2 <=> in the extracellular. EX Oxygen e, encoded by null. PROTEIN_ASSOCIATION: null
PROTEIN_CLASS: null
SOURCE: iMO1056|Opt208964
DGR: null
DGR_ERROR: null
KEGG: null
METACYC: null
BIGG: null
IMO1056: null
KEGG_PATHWAY: null
METACYC_PATHWAY: null
MODELSEED_PATHWAY: null
REFERENCES: null
- Phosphate <=> in the extracellular. EX Orthophosphate e, encoded by null. PROTEIN_ASSOCIATION: null
PROTEIN_CLASS: null
SOURCE: iMO1056|Opt208964
DGR: null
DGR_ERROR: null
KEGG: null
METACYC: null
BIGG: null
IMO1056: null
KEGG_PATHWAY: null
METACYC_PATHWAY: null
MODELSEED_PATHWAY: null
REFERENCES: null
- CO2 <=> in the extracellular. EX CO2 e, encoded by null. PROTEIN_ASSOCIATION: null
PROTEIN_CLASS: null
SOURCE: iMO1056|Opt208964
DGR: null
DGR_ERROR: null
KEGG: null
METACYC: null
BIGG: null
IMO1056: null
KEGG_PATHWAY: null
METACYC_PATHWAY: null
MODELSEED_PATHWAY: null
REFERENCES: null
- NH3 <=> in the extracellular. EX NH3 e, encoded by null. PROTEIN_ASSOCIATION: null
PROTEIN_CLASS: null
SOURCE: iMO1056|Opt208964
DGR: null
DGR_ERROR: null
KEGG: null
METACYC: null
BIGG: null
IMO1056: null
KEGG_PATHWAY: null
METACYC_PATHWAY: null
MODELSEED_PATHWAY: null
REFERENCES: null
- AMP => in the extracellular. EX AMP e, encoded by null. PROTEIN_ASSOCIATION: null
PROTEIN_CLASS: null
SOURCE: Opt208964
DGR: null
DGR_ERROR: null
KEGG: null
METACYC: null
BIGG: null
IMO1056: null
KEGG_PATHWAY: null
METACYC_PATHWAY: null
MODELSEED_PATHWAY: null
REFERENCES: null Closed in the default model.
- Pyruvate => in the extracellular. EX Pyruvate e, encoded by null. PROTEIN_ASSOCIATION: null
PROTEIN_CLASS: null
SOURCE: iMO1056|Opt208964
DGR: null
DGR_ERROR: null
KEGG: null
METACYC: null
BIGG: null
IMO1056: null
KEGG_PATHWAY: null
METACYC_PATHWAY: null
MODELSEED_PATHWAY: null
REFERENCES: null Closed in the default model.
- L-Glutamate => in the extracellular. EX L-Glutamate e, encoded by null. PROTEIN_ASSOCIATION: null
PROTEIN_CLASS: null
SOURCE: iMO1056|Opt208964
DGR: null
DGR_ERROR: null
KEGG: null
METACYC: null
BIGG: null
IMO1056: null
KEGG_PATHWAY: null
METACYC_PATHWAY: null
MODELSEED_PATHWAY: null
REFERENCES: null Closed in the default model.
- 2-Oxoglutarate => in the extracellular. EX 2-Oxoglutarate e, encoded by null. PROTEIN_ASSOCIATION: null
PROTEIN_CLASS: null
SOURCE: iMO1056|Opt208964
DGR: null
DGR_ERROR: null
KEGG: null
METACYC: null
BIGG: null
IMO1056: null
KEGG_PATHWAY: null
METACYC_PATHWAY: null
MODELSEED_PATHWAY: null
REFERENCES: null Closed in the default model.
- D-Glucose => in the extracellular. EX D-Glucose e, encoded by null. PROTEIN_ASSOCIATION: null
PROTEIN_CLASS: null
SOURCE: iMO1056|Opt208964
DGR: null
DGR_ERROR: null
KEGG: null
METACYC: null
BIGG: null
IMO1056: null
KEGG_PATHWAY: null
METACYC_PATHWAY: null
MODELSEED_PATHWAY: null
REFERENCES: null Closed in the default model.
- Acetate <=> in the extracellular. EX qq e, encoded by null. PROTEIN_ASSOCIATION: null
PROTEIN_CLASS: null
SOURCE: iMO1056|Opt208964
DGR: null
DGR_ERROR: null
KEGG: null
METACYC: null
BIGG: null
IMO1056: null
KEGG_PATHWAY: null
METACYC_PATHWAY: null
MODELSEED_PATHWAY: null
REFERENCES: null
- Mn2+ <=> in the extracellular. EX Manganese e, encoded by null. PROTEIN_ASSOCIATION: null
PROTEIN_CLASS: null
SOURCE: iMO1056|Opt208964
DGR: null
DGR_ERROR: null
KEGG: null
METACYC: null
BIGG: null
IMO1056: null
KEGG_PATHWAY: null
METACYC_PATHWAY: null
MODELSEED_PATHWAY: null
REFERENCES: null
- Glycine => in the extracellular. EX Glycine e, encoded by null. PROTEIN_ASSOCIATION: null
PROTEIN_CLASS: null
SOURCE: iMO1056|Opt208964
DGR: null
DGR_ERROR: null
KEGG: null
METACYC: null
BIGG: null
IMO1056: null
KEGG_PATHWAY: null
METACYC_PATHWAY: null
MODELSEED_PATHWAY: null
REFERENCES: null Closed in the default model.
- Zn2+ => in the extracellular. EX Zinc e, encoded by null. PROTEIN_ASSOCIATION: null
PROTEIN_CLASS: null
SOURCE: iMO1056|Opt208964
DGR: null
DGR_ERROR: null
KEGG: null
METACYC: null
BIGG: null
IMO1056: null
KEGG_PATHWAY: null
METACYC_PATHWAY: null
MODELSEED_PATHWAY: null
REFERENCES: null Closed in the default model.
- L-Alanine => in the extracellular. EX L-Alanine e, encoded by null. PROTEIN_ASSOCIATION: null
PROTEIN_CLASS: null
SOURCE: iMO1056|Opt208964
DGR: null
DGR_ERROR: null
KEGG: null
METACYC: null
BIGG: null
IMO1056: null
KEGG_PATHWAY: null
METACYC_PATHWAY: null
MODELSEED_PATHWAY: null
REFERENCES: null Closed in the default model.
- Succinate => in the extracellular. EX Succinate e, encoded by null. PROTEIN_ASSOCIATION: null
PROTEIN_CLASS: null
SOURCE: iMO1056|Opt208964
DGR: null
DGR_ERROR: null
KEGG: null
METACYC: null
BIGG: null
IMO1056: null
KEGG_PATHWAY: null
METACYC_PATHWAY: null
MODELSEED_PATHWAY: null
REFERENCES: null Closed in the default model.
- L-Lysine => in the extracellular. EX L-Lysine e, encoded by null. PROTEIN_ASSOCIATION: null
PROTEIN_CLASS: null
SOURCE: iMO1056|Opt208964
DGR: null
DGR_ERROR: null
KEGG: null
METACYC: null
BIGG: null
IMO1056: null
KEGG_PATHWAY: null
METACYC_PATHWAY: null
MODELSEED_PATHWAY: null
REFERENCES: null Closed in the default model.
- L-Aspartate => in the extracellular. EX L-Aspartate e, encoded by null. PROTEIN_ASSOCIATION: null
PROTEIN_CLASS: null
SOURCE: iMO1056|Opt208964
DGR: null
DGR_ERROR: null
KEGG: null
METACYC: null
BIGG: null
IMO1056: null
KEGG_PATHWAY: null
METACYC_PATHWAY: null
MODELSEED_PATHWAY: null
REFERENCES: null Closed in the default model.
- GSH => in the extracellular. EX Glutathione e, encoded by null. PROTEIN_ASSOCIATION: null
PROTEIN_CLASS: null
SOURCE: Opt208964
DGR: null
DGR_ERROR: null
KEGG: null
METACYC: null
BIGG: null
IMO1056: null
KEGG_PATHWAY: null
METACYC_PATHWAY: null
MODELSEED_PATHWAY: null
REFERENCES: null Closed in the default model.
- CMP => in the extracellular. EX CMP e, encoded by null. PROTEIN_ASSOCIATION: null
PROTEIN_CLASS: null
SOURCE: Opt208964
DGR: null
DGR_ERROR: null
KEGG: null
METACYC: null
BIGG: null
IMO1056: null
KEGG_PATHWAY: null
METACYC_PATHWAY: null
MODELSEED_PATHWAY: null
REFERENCES: null Closed in the default model.
- Sulfate <=> in the extracellular. EX Sulfate e, encoded by null. PROTEIN_ASSOCIATION: null
PROTEIN_CLASS: null
SOURCE: iMO1056|Opt208964
DGR: null
DGR_ERROR: null
KEGG: null
METACYC: null
BIGG: null
IMO1056: null
KEGG_PATHWAY: null
METACYC_PATHWAY: null
MODELSEED_PATHWAY: null
REFERENCES: null
- L-Arginine => in the extracellular. EX L-Arginine e, encoded by null. PROTEIN_ASSOCIATION: null
PROTEIN_CLASS: null
SOURCE: iMO1056|Opt208964
DGR: null
DGR_ERROR: null
KEGG: null
METACYC: null
BIGG: null
IMO1056: null
KEGG_PATHWAY: null
METACYC_PATHWAY: null
MODELSEED_PATHWAY: null
REFERENCES: null Closed in the default model.
- L-Glutamine => in the extracellular. EX L-Glutamine e, encoded by null. PROTEIN_ASSOCIATION: null
PROTEIN_CLASS: null
SOURCE: iMO1056|Opt208964
DGR: null
DGR_ERROR: null
KEGG: null
METACYC: null
BIGG: null
IMO1056: null
KEGG_PATHWAY: null
METACYC_PATHWAY: null
MODELSEED_PATHWAY: null
REFERENCES: null Closed in the default model.
- L-Serine => in the extracellular. EX L-Serine e, encoded by null. PROTEIN_ASSOCIATION: null
PROTEIN_CLASS: null
SOURCE: iMO1056|Opt208964
DGR: null
DGR_ERROR: null
KEGG: null
METACYC: null
BIGG: null
IMO1056: null
KEGG_PATHWAY: null
METACYC_PATHWAY: null
MODELSEED_PATHWAY: null
REFERENCES: null Closed in the default model.
- Cu2+ <=> in the extracellular. EX Copper2 e, encoded by null. PROTEIN_ASSOCIATION: null
PROTEIN_CLASS: null
SOURCE: iMO1056|Opt208964
DGR: null
DGR_ERROR: null
KEGG: null
METACYC: null
BIGG: null
IMO1056: null
KEGG_PATHWAY: null
METACYC_PATHWAY: null
MODELSEED_PATHWAY: null
REFERENCES: null
- L-Ascorbate => in the extracellular. EX Ascorbate e, encoded by null. PROTEIN_ASSOCIATION: null
PROTEIN_CLASS: null
SOURCE: iMO1056
DGR: null
DGR_ERROR: null
KEGG: null
METACYC: null
BIGG: null
IMO1056: null
KEGG_PATHWAY: null
METACYC_PATHWAY: null
MODELSEED_PATHWAY: null
REFERENCES: null Closed in the default model.
- L-Methionine => in the extracellular. EX L-Methionine e, encoded by null. PROTEIN_ASSOCIATION: null
PROTEIN_CLASS: null
SOURCE: iMO1056|Opt208964
DGR: null
DGR_ERROR: null
KEGG: null
METACYC: null
BIGG: null
IMO1056: null
KEGG_PATHWAY: null
METACYC_PATHWAY: null
MODELSEED_PATHWAY: null
REFERENCES: null Closed in the default model.
- Phosphoenolpyruvate => in the extracellular. EX Phosphoenolpyruvate e, encoded by null. PROTEIN_ASSOCIATION: null
PROTEIN_CLASS: null
SOURCE: Opt208964
DGR: null
DGR_ERROR: null
KEGG: null
METACYC: null
BIGG: null
IMO1056: null
KEGG_PATHWAY: null
METACYC_PATHWAY: null
MODELSEED_PATHWAY: null
REFERENCES: null Closed in the default model.
- Ca2+ <=> in the extracellular. EX Calcium e, encoded by null. PROTEIN_ASSOCIATION: null
PROTEIN_CLASS: null
SOURCE: Opt208964
DGR: null
DGR_ERROR: null
KEGG: null
METACYC: null
BIGG: null
IMO1056: null
KEGG_PATHWAY: null
METACYC_PATHWAY: null
MODELSEED_PATHWAY: null
REFERENCES: null
- Ornithine => in the extracellular. EX L-Ornithine e, encoded by null. PROTEIN_ASSOCIATION: null
PROTEIN_CLASS: null
SOURCE: iMO1056|Opt208964
DGR: null
DGR_ERROR: null
KEGG: null
METACYC: null
BIGG: null
IMO1056: null
KEGG_PATHWAY: null
METACYC_PATHWAY: null
MODELSEED_PATHWAY: null
REFERENCES: null Closed in the default model.
- L-Tryptophan => in the extracellular. EX L-Tryptophan e, encoded by null. PROTEIN_ASSOCIATION: null
PROTEIN_CLASS: null
SOURCE: iMO1056|Opt208964
DGR: null
DGR_ERROR: null
KEGG: null
METACYC: null
BIGG: null
IMO1056: null
KEGG_PATHWAY: null
METACYC_PATHWAY: null
MODELSEED_PATHWAY: null
REFERENCES: null Closed in the default model.
- L-Phenylalanine => in the extracellular. EX L-Phenylalanine e, encoded by null. PROTEIN_ASSOCIATION: null
PROTEIN_CLASS: null
SOURCE: iMO1056|Opt208964
DGR: null
DGR_ERROR: null
KEGG: null
METACYC: null
BIGG: null
IMO1056: null
KEGG_PATHWAY: null
METACYC_PATHWAY: null
MODELSEED_PATHWAY: null
REFERENCES: null Closed in the default model.
- H+ <=> in the extracellular. EX H+ e, encoded by null. PROTEIN_ASSOCIATION: null
PROTEIN_CLASS: null
SOURCE: iMO1056|Opt208964
DGR: null
DGR_ERROR: null
KEGG: null
METACYC: null
BIGG: null
IMO1056: null
KEGG_PATHWAY: null
METACYC_PATHWAY: null
MODELSEED_PATHWAY: null
REFERENCES: null
- L-Tyrosine => in the extracellular. EX L-Tyrosine e, encoded by null. PROTEIN_ASSOCIATION: null
PROTEIN_CLASS: null
SOURCE: iMO1056|Opt208964
DGR: null
DGR_ERROR: null
KEGG: null
METACYC: null
BIGG: null
IMO1056: null
KEGG_PATHWAY: null
METACYC_PATHWAY: null
MODELSEED_PATHWAY: null
REFERENCES: null Closed in the default model.
- Urea => in the extracellular. EX Urea e, encoded by null. PROTEIN_ASSOCIATION: null
PROTEIN_CLASS: null
SOURCE: iMO1056|Opt208964
DGR: null
DGR_ERROR: null
KEGG: null
METACYC: null
BIGG: null
IMO1056: null
KEGG_PATHWAY: null
METACYC_PATHWAY: null
MODELSEED_PATHWAY: null
REFERENCES: null Closed in the default model.
- Nitrite => in the extracellular. EX Nitrite e, encoded by null. PROTEIN_ASSOCIATION: null
PROTEIN_CLASS: null
SOURCE: iMO1056|Opt208964
DGR: null
DGR_ERROR: null
KEGG: null
METACYC: null
BIGG: null
IMO1056: null
KEGG_PATHWAY: null
METACYC_PATHWAY: null
MODELSEED_PATHWAY: null
REFERENCES: null Closed in the default model.
- D-glucose-6-phosphate => in the extracellular. EX_D-Glucose 6-phosphate_e, encoded by null. PROTEIN_ASSOCIATION: null
PROTEIN_CLASS: null
SOURCE: Opt208964
DGR: null
DGR_ERROR: null
KEGG: null
METACYC: null
BIGG: null
IMO1056: null
KEGG_PATHWAY: null
METACYC_PATHWAY: null
MODELSEED_PATHWAY: null
REFERENCES: null Closed in the default model.
- Glycerol-3-phosphate => in the extracellular. EX_sn-Glycerol 3-phosphate_e, encoded by null. PROTEIN_ASSOCIATION: null
PROTEIN_CLASS: null
SOURCE: iMO1056|Opt208964
DGR: null
DGR_ERROR: null
KEGG: null
METACYC: null
BIGG: null
IMO1056: null
KEGG_PATHWAY: null
METACYC_PATHWAY: null
MODELSEED_PATHWAY: null
REFERENCES: null Closed in the default model.
- D-Fructose => in the extracellular. EX D-Fructose e, encoded by null. PROTEIN_ASSOCIATION: null
PROTEIN_CLASS: null
SOURCE: iMO1056|Opt208964
DGR: null
DGR_ERROR: null
KEGG: null
METACYC: null
BIGG: null
IMO1056: null
KEGG_PATHWAY: null
METACYC_PATHWAY: null
MODELSEED_PATHWAY: null
REFERENCES: null Closed in the default model.
- L-Cysteine => in the extracellular. EX L-Cysteine e, encoded by null. PROTEIN_ASSOCIATION: null
PROTEIN_CLASS: null
SOURCE: iMO1056|Opt208964
DGR: null
DGR_ERROR: null
KEGG: null
METACYC: null
BIGG: null
IMO1056: null
KEGG_PATHWAY: null
METACYC_PATHWAY: null
MODELSEED_PATHWAY: null
REFERENCES: null Closed in the default model.
- beta-Alanine => in the extracellular. EX beta-Alanine e, encoded by null. PROTEIN_ASSOCIATION: null
PROTEIN_CLASS: null
SOURCE: iMO1056
DGR: null
DGR_ERROR: null
KEGG: null
METACYC: null
BIGG: null
IMO1056: null
KEGG_PATHWAY: null
METACYC_PATHWAY: null
MODELSEED_PATHWAY: null
REFERENCES: null Closed in the default model.
- Glucose-1-phosphate => in the extracellular. EX_D-Glucose 1-phosphate_e, encoded by null. PROTEIN_ASSOCIATION: null
PROTEIN_CLASS: null
SOURCE: Opt208964
DGR: null
DGR_ERROR: null
KEGG: null
METACYC: null
BIGG: null
IMO1056: null
KEGG_PATHWAY: null
METACYC_PATHWAY: null
MODELSEED_PATHWAY: null
REFERENCES: null Closed in the default model.
- UMP => in the extracellular. EX UMP e, encoded by null. PROTEIN_ASSOCIATION: null
PROTEIN_CLASS: null
SOURCE: Opt208964
DGR: null
DGR_ERROR: null
KEGG: null
METACYC: null
BIGG: null
IMO1056: null
KEGG_PATHWAY: null
METACYC_PATHWAY: null
MODELSEED_PATHWAY: null
REFERENCES: null Closed in the default model.
- Uracil => in the extracellular. EX Uracil e, encoded by null. PROTEIN_ASSOCIATION: null
PROTEIN_CLASS: null
SOURCE: iMO1056|Opt208964
DGR: null
DGR_ERROR: null
KEGG: null
METACYC: null
BIGG: null
IMO1056: null
KEGG_PATHWAY: null
METACYC_PATHWAY: null
MODELSEED_PATHWAY: null
REFERENCES: null Closed in the default model.
- 2-Oxobutyrate => in the extracellular. EX 2-Oxobutanoate e, encoded by null. PROTEIN_ASSOCIATION: null
PROTEIN_CLASS: null
SOURCE: Opt208964
DGR: null
DGR_ERROR: null
KEGG: null
METACYC: null
BIGG: null
IMO1056: null
KEGG_PATHWAY: null
METACYC_PATHWAY: null
MODELSEED_PATHWAY: null
REFERENCES: null Closed in the default model.
- Choline => in the extracellular. EX Choline e, encoded by null. PROTEIN_ASSOCIATION: null
PROTEIN_CLASS: null
SOURCE: iMO1056|Opt208964
DGR: null
DGR_ERROR: null
KEGG: null
METACYC: null
BIGG: null
IMO1056: null
KEGG_PATHWAY: null
METACYC_PATHWAY: null
MODELSEED_PATHWAY: null
REFERENCES: null Closed in the default model.
- Cl- <=> in the extracellular. EX Chloride e, encoded by null. PROTEIN_ASSOCIATION: null
PROTEIN_CLASS: null
SOURCE: Opt208964
DGR: null
DGR_ERROR: null
KEGG: null
METACYC: null
BIGG: null
IMO1056: null
KEGG_PATHWAY: null
METACYC_PATHWAY: null
MODELSEED_PATHWAY: null
REFERENCES: null
- Glycerol => in the extracellular. EX Glycerol e, encoded by null. PROTEIN_ASSOCIATION: null
PROTEIN_CLASS: null
SOURCE: iMO1056|Opt208964
DGR: null
DGR_ERROR: null
KEGG: null
METACYC: null
BIGG: null
IMO1056: null
KEGG_PATHWAY: null
METACYC_PATHWAY: null
MODELSEED_PATHWAY: null
REFERENCES: null Closed in the default model.
- D-Ribose => in the extracellular. EX D-Ribose e, encoded by null. PROTEIN_ASSOCIATION: null
PROTEIN_CLASS: null
SOURCE: iMO1056|Opt208964
DGR: null
DGR_ERROR: null
KEGG: null
METACYC: null
BIGG: null
IMO1056: null
KEGG_PATHWAY: null
METACYC_PATHWAY: null
MODELSEED_PATHWAY: null
REFERENCES: null Closed in the default model.
- Fumarate => in the extracellular. EX Fumarate e, encoded by null. PROTEIN_ASSOCIATION: null
PROTEIN_CLASS: null
SOURCE: iMO1056|Opt208964
DGR: null
DGR_ERROR: null
KEGG: null
METACYC: null
BIGG: null
IMO1056: null
KEGG_PATHWAY: null
METACYC_PATHWAY: null
MODELSEED_PATHWAY: null
REFERENCES: null Closed in the default model.
- L-Leucine => in the extracellular. EX L-Leucine e, encoded by null. PROTEIN_ASSOCIATION: null
PROTEIN_CLASS: null
SOURCE: iMO1056|Opt208964
DGR: null
DGR_ERROR: null
KEGG: null
METACYC: null
BIGG: null
IMO1056: null
KEGG_PATHWAY: null
METACYC_PATHWAY: null
MODELSEED_PATHWAY: null
REFERENCES: null Closed in the default model.
- D-Alanine => in the extracellular. EX D-Alanine e, encoded by null. PROTEIN_ASSOCIATION: null
PROTEIN_CLASS: null
SOURCE: iMO1056|Opt208964
DGR: null
DGR_ERROR: null
KEGG: null
METACYC: null
BIGG: null
IMO1056: null
KEGG_PATHWAY: null
METACYC_PATHWAY: null
MODELSEED_PATHWAY: null
REFERENCES: null Closed in the default model.
- Putrescine => in the extracellular. EX Putrescine e, encoded by null. PROTEIN_ASSOCIATION: null
PROTEIN_CLASS: null
SOURCE: iMO1056|Opt208964
DGR: null
DGR_ERROR: null
KEGG: null
METACYC: null
BIGG: null
IMO1056: null
KEGG_PATHWAY: null
METACYC_PATHWAY: null
MODELSEED_PATHWAY: null
REFERENCES: null Closed in the default model.
- L-Histidine => in the extracellular. EX L-Histidine e, encoded by null. PROTEIN_ASSOCIATION: null
PROTEIN_CLASS: null
SOURCE: iMO1056|Opt208964
DGR: null
DGR_ERROR: null
KEGG: null
METACYC: null
BIGG: null
IMO1056: null
KEGG_PATHWAY: null
METACYC_PATHWAY: null
MODELSEED_PATHWAY: null
REFERENCES: null Closed in the default model.
- N-Acetyl-D-glucosamine => in the extracellular. EX N-Acetyl-D-glucosamine e, encoded by null. PROTEIN_ASSOCIATION: null
PROTEIN_CLASS: null
SOURCE: Opt208964
DGR: null
DGR_ERROR: null
KEGG: null
METACYC: null
BIGG: null
IMO1056: null
KEGG_PATHWAY: null
METACYC_PATHWAY: null
MODELSEED_PATHWAY: null
REFERENCES: null Closed in the default model.
- GMP => in the extracellular. EX GMP e, encoded by null. PROTEIN_ASSOCIATION: null
PROTEIN_CLASS: null
SOURCE: Opt208964
DGR: null
DGR_ERROR: null
KEGG: null
METACYC: null
BIGG: null
IMO1056: null
KEGG_PATHWAY: null
METACYC_PATHWAY: null
MODELSEED_PATHWAY: null
REFERENCES: null Closed in the default model.
- Adenine => in the extracellular. EX Adenine e, encoded by null. PROTEIN_ASSOCIATION: null
PROTEIN_CLASS: null
SOURCE: Opt208964
DGR: null
DGR_ERROR: null
KEGG: null
METACYC: null
BIGG: null
IMO1056: null
KEGG_PATHWAY: null
METACYC_PATHWAY: null
MODELSEED_PATHWAY: null
REFERENCES: null Closed in the default model.
- L-Proline => in the extracellular. EX L-Proline e, encoded by null. PROTEIN_ASSOCIATION: null
PROTEIN_CLASS: null
SOURCE: iMO1056|Opt208964
DGR: null
DGR_ERROR: null
KEGG: null
METACYC: null
BIGG: null
IMO1056: null
KEGG_PATHWAY: null
METACYC_PATHWAY: null
MODELSEED_PATHWAY: null
REFERENCES: null Closed in the default model.
- L-Malate => in the extracellular. EX (S)-Malate e, encoded by null. PROTEIN_ASSOCIATION: null
PROTEIN_CLASS: null
SOURCE: iMO1056|Opt208964
DGR: null
DGR_ERROR: null
KEGG: null
METACYC: null
BIGG: null
IMO1056: null
KEGG_PATHWAY: null
METACYC_PATHWAY: null
MODELSEED_PATHWAY: null
REFERENCES: null Closed in the default model.
- L-Asparagine => in the extracellular. EX L-Asparagine e, encoded by null. PROTEIN_ASSOCIATION: null
PROTEIN_CLASS: null
SOURCE: iMO1056|Opt208964
DGR: null
DGR_ERROR: null
KEGG: null
METACYC: null
BIGG: null
IMO1056: null
KEGG_PATHWAY: null
METACYC_PATHWAY: null
MODELSEED_PATHWAY: null
REFERENCES: null Closed in the default model.
- 4-Hydroxybenzoate => in the extracellular. EX 4-Hydroxybenzoate e, encoded by null. PROTEIN_ASSOCIATION: null
PROTEIN_CLASS: null
SOURCE: iMO1056|Opt208964
DGR: null
DGR_ERROR: null
KEGG: null
METACYC: null
BIGG: null
IMO1056: null
KEGG_PATHWAY: null
METACYC_PATHWAY: null
MODELSEED_PATHWAY: null
REFERENCES: null Closed in the default model.
- Citrate => in the extracellular. EX Citrate e, encoded by null. PROTEIN_ASSOCIATION: null
PROTEIN_CLASS: null
SOURCE: iMO1056|Opt208964
DGR: null
DGR_ERROR: null
KEGG: null
METACYC: null
BIGG: null
IMO1056: null
KEGG_PATHWAY: null
METACYC_PATHWAY: null
MODELSEED_PATHWAY: null
REFERENCES: null Closed in the default model.
- D-Mannose => in the extracellular. EX D-Mannose e, encoded by null. PROTEIN_ASSOCIATION: null
PROTEIN_CLASS: null
SOURCE: iMO1056
DGR: null
DGR_ERROR: null
KEGG: null
METACYC: null
BIGG: null
IMO1056: null
KEGG_PATHWAY: null
METACYC_PATHWAY: null
MODELSEED_PATHWAY: null
REFERENCES: null Closed in the default model.
- Propionate => in the extracellular. EX Propanoate e, encoded by null. PROTEIN_ASSOCIATION: null
PROTEIN_CLASS: null
SOURCE: Opt208964
DGR: null
DGR_ERROR: null
KEGG: null
METACYC: null
BIGG: null
IMO1056: null
KEGG_PATHWAY: null
METACYC_PATHWAY: null
MODELSEED_PATHWAY: null
REFERENCES: null Closed in the default model.
- Acetoacetate => in the extracellular. EX Acetoacetate e, encoded by null. PROTEIN_ASSOCIATION: null
PROTEIN_CLASS: null
SOURCE: Opt208964
DGR: null
DGR_ERROR: null
KEGG: null
METACYC: null
BIGG: null
IMO1056: null
KEGG_PATHWAY: null
METACYC_PATHWAY: null
MODELSEED_PATHWAY: null
REFERENCES: null Closed in the default model.
- 5-Methylthioadenosine => in the extracellular. EX 5'-Methylthioadenosine e, encoded by null. PROTEIN_ASSOCIATION: null
PROTEIN_CLASS: null
SOURCE: iMO1056
DGR: null
DGR_ERROR: null
KEGG: null
METACYC: null
BIGG: null
IMO1056: null
KEGG_PATHWAY: null
METACYC_PATHWAY: null
MODELSEED_PATHWAY: null
REFERENCES: null Closed in the default model.
- Co2+ <=> in the extracellular. EX Cobalt e, encoded by null. PROTEIN_ASSOCIATION: null
PROTEIN_CLASS: null
SOURCE: iMO1056|Opt208964
DGR: null
DGR_ERROR: null
KEGG: null
METACYC: null
BIGG: null
IMO1056: null
KEGG_PATHWAY: null
METACYC_PATHWAY: null
MODELSEED_PATHWAY: null
REFERENCES: null
- Thymine => in the extracellular. EX Thymine e, encoded by null. PROTEIN_ASSOCIATION: null
PROTEIN_CLASS: null
SOURCE: Opt208964
DGR: null
DGR_ERROR: null
KEGG: null
METACYC: null
BIGG: null
IMO1056: null
KEGG_PATHWAY: null
METACYC_PATHWAY: null
MODELSEED_PATHWAY: null
REFERENCES: null Closed in the default model.
- Agmatine => in the extracellular. EX Agmatine e, encoded by null. PROTEIN_ASSOCIATION: null
PROTEIN_CLASS: null
SOURCE: iMO1056|Opt208964
DGR: null
DGR_ERROR: null
KEGG: null
METACYC: null
BIGG: null
IMO1056: null
KEGG_PATHWAY: null
METACYC_PATHWAY: null
MODELSEED_PATHWAY: null
REFERENCES: null Closed in the default model.
- Xylose => in the extracellular. EX D-Xylose e, encoded by null. PROTEIN_ASSOCIATION: null
PROTEIN_CLASS: null
SOURCE: iMO1056
DGR: null
DGR_ERROR: null
KEGG: null
METACYC: null
BIGG: null
IMO1056: null
KEGG_PATHWAY: null
METACYC_PATHWAY: null
MODELSEED_PATHWAY: null
REFERENCES: null Closed in the default model.
- L-Valine => in the extracellular. EX L-Valine e, encoded by null. PROTEIN_ASSOCIATION: null
PROTEIN_CLASS: null
SOURCE: iMO1056|Opt208964
DGR: null
DGR_ERROR: null
KEGG: null
METACYC: null
BIGG: null
IMO1056: null
KEGG_PATHWAY: null
METACYC_PATHWAY: null
MODELSEED_PATHWAY: null
REFERENCES: null Closed in the default model.
- L-Lactate => in the extracellular. EX (S)-Lactate e, encoded by null. PROTEIN_ASSOCIATION: null
PROTEIN_CLASS: null
SOURCE: iMO1056|Opt208964
DGR: null
DGR_ERROR: null
KEGG: null
METACYC: null
BIGG: null
IMO1056: null
KEGG_PATHWAY: null
METACYC_PATHWAY: null
MODELSEED_PATHWAY: null
REFERENCES: null Closed in the default model.
- L-Threonine => in the extracellular. EX L-Threonine e, encoded by null. PROTEIN_ASSOCIATION: null
PROTEIN_CLASS: null
SOURCE: iMO1056|Opt208964
DGR: null
DGR_ERROR: null
KEGG: null
METACYC: null
BIGG: null
IMO1056: null
KEGG_PATHWAY: null
METACYC_PATHWAY: null
MODELSEED_PATHWAY: null
REFERENCES: null Closed in the default model.
- Aminoethanol => in the extracellular. EX Ethanolamine e, encoded by null. PROTEIN_ASSOCIATION: null
PROTEIN_CLASS: null
SOURCE: Opt208964
DGR: null
DGR_ERROR: null
KEGG: null
METACYC: null
BIGG: null
IMO1056: null
KEGG_PATHWAY: null
METACYC_PATHWAY: null
MODELSEED_PATHWAY: null
REFERENCES: null Closed in the default model.
- Glucuronate => in the extracellular. EX D-Glucuronate e, encoded by null. PROTEIN_ASSOCIATION: null
PROTEIN_CLASS: null
SOURCE: Opt208964
DGR: null
DGR_ERROR: null
KEGG: null
METACYC: null
BIGG: null
IMO1056: null
KEGG_PATHWAY: null
METACYC_PATHWAY: null
MODELSEED_PATHWAY: null
REFERENCES: null Closed in the default model.
- 3-Phosphoglycerate => in the extracellular. EX 3-Phospho-D-glycerate e, encoded by null. PROTEIN_ASSOCIATION: null
PROTEIN_CLASS: null
SOURCE: Opt208964
DGR: null
DGR_ERROR: null
KEGG: null
METACYC: null
BIGG: null
IMO1056: null
KEGG_PATHWAY: null
METACYC_PATHWAY: null
MODELSEED_PATHWAY: null
REFERENCES: null Closed in the default model.
- Gluconolactone => in the extracellular. EX D-Glucono-1,5-lactone e, encoded by null. PROTEIN_ASSOCIATION: null
PROTEIN_CLASS: null
SOURCE: iMO1056
DGR: null
DGR_ERROR: null
KEGG: null
METACYC: null
BIGG: null
IMO1056: null
KEGG_PATHWAY: null
METACYC_PATHWAY: null
MODELSEED_PATHWAY: null
REFERENCES: null Closed in the default model.
- Adenosine => in the extracellular. EX Adenosine e, encoded by null. PROTEIN_ASSOCIATION: null
PROTEIN_CLASS: null
SOURCE: Opt208964
DGR: null
DGR_ERROR: null
KEGG: null
METACYC: null
BIGG: null
IMO1056: null
KEGG_PATHWAY: null
METACYC_PATHWAY: null
MODELSEED_PATHWAY: null
REFERENCES: null Closed in the default model.
- D-Glutamate => in the extracellular. EX D-Glutamate e, encoded by null. PROTEIN_ASSOCIATION: null
PROTEIN_CLASS: null
SOURCE: iMO1056|Opt208964
DGR: null
DGR_ERROR: null
KEGG: null
METACYC: null
BIGG: null
IMO1056: null
KEGG_PATHWAY: null
METACYC_PATHWAY: null
MODELSEED_PATHWAY: null
REFERENCES: null Closed in the default model.
- K+ <=> in the extracellular. EX Potassium e, encoded by null. PROTEIN_ASSOCIATION: null
PROTEIN_CLASS: null
SOURCE: iMO1056|Opt208964
DGR: null
DGR_ERROR: null
KEGG: null
METACYC: null
BIGG: null
IMO1056: null
KEGG_PATHWAY: null
METACYC_PATHWAY: null
MODELSEED_PATHWAY: null
REFERENCES: null
- Guanine => in the extracellular. EX Guanine e, encoded by null. PROTEIN_ASSOCIATION: null
PROTEIN_CLASS: null
SOURCE: Opt208964
DGR: null
DGR_ERROR: null
KEGG: null
METACYC: null
BIGG: null
IMO1056: null
KEGG_PATHWAY: null
METACYC_PATHWAY: null
MODELSEED_PATHWAY: null
REFERENCES: null Closed in the default model.
- Nitrate => in the extracellular. EX Nitrate e, encoded by null. PROTEIN_ASSOCIATION: null
PROTEIN_CLASS: null
SOURCE: iMO1056|Opt208964
DGR: null
DGR_ERROR: null
KEGG: null
METACYC: null
BIGG: null
IMO1056: null
KEGG_PATHWAY: null
METACYC_PATHWAY: null
MODELSEED_PATHWAY: null
REFERENCES: null Closed in the default model.
- Taurine => in the extracellular. EX Taurine e, encoded by null. PROTEIN_ASSOCIATION: null
PROTEIN_CLASS: null
SOURCE: iMO1056|Opt208964
DGR: null
DGR_ERROR: null
KEGG: null
METACYC: null
BIGG: null
IMO1056: null
KEGG_PATHWAY: null
METACYC_PATHWAY: null
MODELSEED_PATHWAY: null
REFERENCES: null Closed in the default model.
- Butyrate => in the extracellular. EX_Butanoic acid_e, encoded by null. PROTEIN_ASSOCIATION: null
PROTEIN_CLASS: null
SOURCE: Opt208964
DGR: null
DGR_ERROR: null
KEGG: null
METACYC: null
BIGG: null
IMO1056: null
KEGG_PATHWAY: null
METACYC_PATHWAY: null
MODELSEED_PATHWAY: null
REFERENCES: null Closed in the default model.
- Lipoamide => in the extracellular. EX Lipoamide e, encoded by null. PROTEIN_ASSOCIATION: null
PROTEIN_CLASS: null
SOURCE: Opt208964
DGR: null
DGR_ERROR: null
KEGG: null
METACYC: null
BIGG: null
IMO1056: null
KEGG_PATHWAY: null
METACYC_PATHWAY: null
MODELSEED_PATHWAY: null
REFERENCES: null Closed in the default model.
- Palmitate => in the extracellular. EX_Hexadecanoic acid_e, encoded by null. PROTEIN_ASSOCIATION: null
PROTEIN_CLASS: null
SOURCE: iMO1056|Opt208964
DGR: null
DGR_ERROR: null
KEGG: null
METACYC: null
BIGG: null
IMO1056: null
KEGG_PATHWAY: null
METACYC_PATHWAY: null
MODELSEED_PATHWAY: null
REFERENCES: null Closed in the default model.
- GLCN => in the extracellular. EX_D-Gluconic acid_e, encoded by null. PROTEIN_ASSOCIATION: null
PROTEIN_CLASS: null
SOURCE: iMO1056|Opt208964
DGR: null
DGR_ERROR: null
KEGG: null
METACYC: null
BIGG: null
IMO1056: null
KEGG_PATHWAY: null
METACYC_PATHWAY: null
MODELSEED_PATHWAY: null
REFERENCES: null Closed in the default model.
- HYXN => in the extracellular. EX Hypoxanthine e, encoded by null. PROTEIN_ASSOCIATION: null
PROTEIN_CLASS: null
SOURCE: Opt208964
DGR: null
DGR_ERROR: null
KEGG: null
METACYC: null
BIGG: null
IMO1056: null
KEGG_PATHWAY: null
METACYC_PATHWAY: null
MODELSEED_PATHWAY: null
REFERENCES: null Closed in the default model.
- L-Homoserine => in the extracellular. EX L-Homoserine e, encoded by null. PROTEIN_ASSOCIATION: null
PROTEIN_CLASS: null
SOURCE: Opt208964
DGR: null
DGR_ERROR: null
KEGG: null
METACYC: null
BIGG: null
IMO1056: null
KEGG_PATHWAY: null
METACYC_PATHWAY: null
MODELSEED_PATHWAY: null
REFERENCES: null Closed in the default model.
- Glycolaldehyde => in the extracellular. EX Glycolaldehyde e, encoded by null. PROTEIN_ASSOCIATION: null
PROTEIN_CLASS: null
SOURCE: iMO1056
DGR: null
DGR_ERROR: null
KEGG: null
METACYC: null
BIGG: null
IMO1056: null
KEGG_PATHWAY: null
METACYC_PATHWAY: null
MODELSEED_PATHWAY: null
REFERENCES: null Closed in the default model.
- D-mannose-6-phosphate => in the extracellular. EX_D-Mannose 6-phosphate_e, encoded by null. PROTEIN_ASSOCIATION: null
PROTEIN_CLASS: null
SOURCE: Opt208964
DGR: null
DGR_ERROR: null
KEGG: null
METACYC: null
BIGG: null
IMO1056: null
KEGG_PATHWAY: null
METACYC_PATHWAY: null
MODELSEED_PATHWAY: null
REFERENCES: null Closed in the default model.